iCN718 strain model 470.774: Oxidative phosphorylation
Organism: Acinetobacter baumannii strain 470.774
7 reactions and 30 genes.

1. NADH dehydrogenase (ubiquinone-8 )
   H+ + NADH + Ubiquinone-8 -> NAD+ + Ubiquinol-8  (cytosol)
   Genes: (ABAYE3048 and ABAYE3049 and ABAYE3050 and ABAYE3051 and ABAYE3052 and ABAYE3053 and ABAYE3054 and ABAYE3055 and ABAYE3056 and ABAYE3057 and ABAYE3058 and ABAYE3059 and ABAYE3060) and (ABAYE0977 or ABAYE1736)

2. NADH dehydrogenase (menaquinone-8 & 0 protons)
   H+ + Menaquinone 8 + NADH -> Menaquinol 8 + NAD+  (cytosol)
   Genes: (ABAYE3048 and ABAYE3049 and ABAYE3050 and ABAYE3051 and ABAYE3052 and ABAYE3053 and ABAYE3054 and ABAYE3055 and ABAYE3056 and ABAYE3057 and ABAYE3058 and ABAYE3059 and ABAYE3060) and (ABAYE0977 or ABAYE1736)

3. NADH dehydrogenase (demethylmenaquinone-8 & 0 protons)
   2-Demethylmenaquinone 8 + H+ + NADH -> 2-Demethylmenaquinol 8 + NAD+  (cytosol)
   Genes: (ABAYE3048 and ABAYE3049 and ABAYE3050 and ABAYE3051 and ABAYE3052 and ABAYE3053 and ABAYE3054 and ABAYE3055 and ABAYE3056 and ABAYE3057 and ABAYE3058 and ABAYE3059 and ABAYE3060) and (ABAYE0977 or ABAYE1736)

4. Succinate dehyrdogenase
   FADH2 + Ubiquinone-8 -> FAD + Ubiquinol-8  (cytosol)
   Genes: ABAYE0774 and ABAYE0775 and ABAYE0776 and sdhB

5. Cytochrome oxidase bd (ubiquinol-8: 2 protons)
   2 H+ [cytosol] + 0.5 O2 [cytosol] + Ubiquinol-8 [cytosol] -> H2O [cytosol] + 2 H+ [extracellular space] + Ubiquinone-8 [cytosol]
   Genes: ABAYE1385 and ABAYE1386 and ABAYE1387 and ABAYE1388 and ABAYE1389 and ((ABAYE1636 and ABAYE1637) or (ABAYE2219 and ABAYE2220))

6. Inorganic diphosphatase, EC 3.6.1.1
   H2O + Diphosphate -> H+ + 2 Phosphate  (cytosol)
   Genes: ABAYE3675

7. Polyphosphate kinase
   ATP C10H12N5O13P3 + Phosphate <-> ADP C10H12N5O10P2 + Diphosphate  (cytosol)
   Genes: ABAYE2803

Genes: ABAYE3048, ABAYE3049, ABAYE3050, ABAYE3051, ABAYE3052, ABAYE3053, ABAYE3054, ABAYE3055, ABAYE3056, ABAYE3057, ABAYE3058, ABAYE3059, ABAYE3060, ABAYE0977, ABAYE1736, ABAYE0774, ABAYE0775, ABAYE0776, sdhB, ABAYE1385, ABAYE1386, ABAYE1387, ABAYE1388, ABAYE1389, ABAYE1636, ABAYE1637, ABAYE2219, ABAYE2220, ABAYE3675, ABAYE2803